AGORA2 Bacteroides fragilis CL07T00C01: Valine, leucine, and isoleucine metabolism
Organism: Bacteroides fragilis CL07T00C01
28 reactions and 22 genes.

1. (2S)-alpha-Leucine 2,3-aminomutase
   L-leucine ⇌ (3R)-beta-Leucine  (cytosol)
   Genes: HMPREF1055_RS14230

2. dihydroxy-acid dehydratase (2,3-dihydroxy-3-methylbutanoate), EC 4.2.1.9
   (R)-2,3-Dihydroxy-3-methylbutanoate → 3-methyl-2-oxobutanoate + Water  (cytosol)
   Genes: 997882.3.3722.peg
   MetaNetX MNXR68691

3. 3-methyl-2-oxobutanoate synthase, EC 2.3.3.13, 4.1.3.12
   3-Carboxy-3-hydroxy-4-methylpentanoate + Coenzyme A + proton ⇌ 3-methyl-2-oxobutanoate + Acetyl-CoA + Water  (cytosol)
   Genes: 997882.3.4665.peg
   MetaNetX MNXR3135

4. Valine Transaminase, EC 2.6.1.42, 2.6.1.6
   2-Oxoglutarate + L-valine ⇌ 3-methyl-2-oxobutanoate + L-glutamate  (cytosol)
   Genes: 997882.3.4764_18.peg
   KEGG R01214; MetaNetX MNXR96230

5. Isoleucine Transaminase, EC 2.6.1.42
   2-Oxoglutarate + L-isoleucine ⇌ 3-methyl-2-oxopentanoate + L-glutamate  (cytosol)
   Genes: 997882.3.4764_18.peg
   Rhea 24804; KEGG R02199; MetaNetX MNXR96228

6. 2-oxoisovalerate dehydrogenase (acylating; 3-methyl-2-oxopentanoate), EC 1.2.1.25
   3-methyl-2-oxopentanoate + Coenzyme A + Nicotinamide adenine dinucleotide → 2-methylbutanoyl-CoA(4-) + Carbon dioxide + Nicotinamide adenine dinucleotide - reduced  (cytosol)
   MetaNetX MNXR79602

7. Leucine Transaminase, EC 2.6.1.42, 2.6.1.6, 2.6.1.67
   2-Oxoglutarate + L-leucine ⇌ 4-methyl-2-oxopentanoate + L-glutamate  (cytosol)
   Genes: 997882.3.4764_18.peg
   Rhea 18324; KEGG R01090; MetaNetX MNXR96229

8. 2-oxoisovalerate dehydrogenase (acylating; 4-methyl-2-oxopentaoate), EC 1.2.1.25
   4-methyl-2-oxopentanoate + Coenzyme A + Nicotinamide adenine dinucleotide ⇌ Carbon dioxide + Isovaleryl-CoA + Nicotinamide adenine dinucleotide - reduced  (cytosol)
   MetaNetX MNXR3955

9. citramalate synthase
   Acetyl-CoA + Water + Pyruvate → (R)-2-Methylmalate + Coenzyme A + proton  (cytosol)
   Genes: 997882.3.4662.peg

10. (2R,3S)-3-methylmalate:NAD+ oxidoreductase
   D-erythro-3-Methylmalate + Nicotinamide adenine dinucleotide → 2-Oxobutanoate + Carbon dioxide + Nicotinamide adenine dinucleotide - reduced  (cytosol)
   Genes: 997882.3.4661.peg

11. (S)-2-Aceto-2-hydroxybutanoate pyruvate-lyase (carboxylating), EC 2.2.1.6
   2-Oxobutanoate + Hydroxy ethyl Thiamin diphosphate ⇌ (S)-2-Aceto-2-hydroxybutanoate + Thiamine diphosphate  (cytosol)
   Genes: 997882.3.160_6.peg or 997882.3.3720_7.peg or 997882.3.3721_6.peg
   MetaNetX MNXR79679

12. (S)-2-Aceto-2-hydroxybutanoate isomerase, EC 1.1.1.86, 5.4.99.3
   (S)-2-Aceto-2-hydroxybutanoate ⇌ (R)-3-Hydroxy-3-methyl-2-oxopentanoate  (cytosol)
   Genes: (WP_005790693.1 or HMPREF1055_RS04965) or (HMPREF1055_RS04965 or WP_005790693.1)
   MetaNetX MNXR76597

13. (R)-2,3-Dihydroxy-3-methylpentanoate:NADP+ oxidoreductase, EC 1.1.1.86
   (R)-2,3-Dihydroxy-3-methylpentanoate + Nicotinamide adenine dinucleotide phosphate ⇌ (R)-3-Hydroxy-3-methyl-2-oxopentanoate + proton + Nicotinamide adenine dinucleotide phosphate - reduced  (cytosol)
   Genes: (WP_005790693.1 or HMPREF1055_RS04965) or (WP_005790693.1 or HMPREF1055_RS04965)
   MetaNetX MNXR83171

14. ketol-acid reductoisomerase (2-Acetolactate), EC 1.1.1.86
   (S)-2-Aceto-2-hydroxybutanoate + proton + Nicotinamide adenine dinucleotide phosphate - reduced ⇌ (R)-2,3-Dihydroxy-3-methylpentanoate + Nicotinamide adenine dinucleotide phosphate  (cytosol)
   Genes: 997882.3.3717.peg

15. Dihydroxy-acid dehydratase (2,3-dihydroxy-3-methylpentanoate), EC 4.2.1.9
   (R)-2,3-Dihydroxy-3-methylpentanoate → 3-methyl-2-oxopentanoate + Water  (cytosol)
   Genes: 997882.3.3722.peg
   MetaNetX MNXR79704

16. pyruvatethiamin diphosphate acetaldehydetransferase, EC 2.2.1.6
   proton + Pyruvate + Thiamine diphosphate → Carbon dioxide + Hydroxy ethyl Thiamin diphosphate  (cytosol)
   Genes: (HMPREF1055_RS21110 or HMPREF1055_RS04945) and (WP_032535250.1 or HMPREF1055_RS04950)
   MetaNetX MNXR73600

17. 2-Acetolactate pyruvate-lyase (carboxylating), EC 2.2.1.6
   (S)-2-Acetolactate + Thiamine diphosphate ⇌ Hydroxy ethyl Thiamin diphosphate + Pyruvate  (cytosol)
   Genes: 997882.3.160_6.peg or 997882.3.3720_7.peg or 997882.3.3721_6.peg
   MetaNetX MNXR70454

18. 3-isopropylmalate dehydrogenase (EC 1.1.1.85)
   3-Carboxy-2-hydroxy-4-methylpentanoate + Nicotinamide adenine dinucleotide ⇌ 3-Carboxy-4-methyl-2-oxopentanoate + proton + Nicotinamide adenine dinucleotide - reduced  (cytosol)
   Genes: 997882.3.4661.peg
   MetaNetX MNXR3132

19. 2-Oxo-4-methyl-3-carboxypentanoate decarboxylation, EC 1.1.1.85
   3-Carboxy-4-methyl-2-oxopentanoate + proton → 4-methyl-2-oxopentanoate + Carbon dioxide  (cytosol)
   MetaNetX MNXR3962

20. 3-isopropylmalate dehydratase, EC 4.2.1.33
   3-Carboxy-2-hydroxy-4-methylpentanoate ⇌ 2-Isopropylmaleate + Water  (cytosol)
   Genes: 997882.3.4663_16.peg or 997882.3.4664_15.peg
   MetaNetX MNXR3134

21. 2-isopropylmalate hydratase, EC 4.2.1.33
   2-Isopropylmaleate + Water ⇌ 3-Carboxy-3-hydroxy-4-methylpentanoate  (cytosol)
   Genes: 997882.3.4663_16.peg or 997882.3.4664_15.peg
   MetaNetX MNXR3133

22. ketol-acid reductoisomerase (2,3-dihydroxy-3-methylbutanoate), EC 1.1.1.86
   (R)-2,3-Dihydroxy-3-methylbutanoate + Nicotinamide adenine dinucleotide phosphate ⇌ (S)-2-Acetolactate + proton + Nicotinamide adenine dinucleotide phosphate - reduced  (cytosol)
   Genes: 997882.3.3717.peg
   MetaNetX MNXR69294

23. (S)-2-Acetolactate isomerase, EC 5.4.99.3, 1.1.1.86
   (S)-2-Acetolactate ⇌ 2-Oxo-3-hydroxyisovalerate  (cytosol)
   Genes: 997882.3.3717.peg
   MetaNetX MNXR74397

24. ketol-acid reductoisomerase (2,3-dihydroxy-3-methylbutanoate), EC 1.1.1.86
   (R)-2,3-Dihydroxy-3-methylbutanoate + Nicotinamide adenine dinucleotide phosphate ⇌ 2-Oxo-3-hydroxyisovalerate + proton + Nicotinamide adenine dinucleotide phosphate - reduced  (cytosol)
   Genes: 997882.3.3717.peg
   MetaNetX MNXR74267

25. Leucine oxidation by gut bacteria
   2 Water + 3 L-leucine → Carbon dioxide + 2 Isocaproate + Isovalerate, 3-Methylbutanoate + 3 Ammonium  (cytosol)

26. Methylmalonyl Coenzyme A Decarboxylase, EC 4.1.1.9
   proton + (S)-methylmalonyl-CoA(5-) → Carbon dioxide + Propanoyl-CoA  (cytosol)
   Genes: (HMPREF1055_RS13405 or HMPREF1055_RS01580) or HMPREF1055_RS01595
   MetaNetX MNXR74464

27. L-Valine carboxy-lyase
   proton + L-valine ⇌ Carbon dioxide + Isobutylamine  (cytosol)
   Genes: HMPREF1055_RS09065

28. Valine oxidation by gut bacteria
   4 Water + 5 L-valine → Carbon dioxide + proton + 6 Isobutyrate, 2-Methylpropanoate + 5 Ammonium  (cytosol)